One subsystem of AGORA2 Escherichia coli TA271, a genome-scale metabolic model of Escherichia coli TA271, version 2.01: 4 reactions and 3 genes.

1. Dimethylallyltranstransferase, EC 2.5.1.1
   Dimethylallyl diphosphate + Isopentenyl diphosphate -> Geranyl diphosphate + Diphosphate  (cytosol)
   Genes: unknown gene and ECLG_RS19755 and ECLG_RS05665 and unknown gene

2. Geranyltranstransferase, EC 2.5.1.10
   Geranyl diphosphate + Isopentenyl diphosphate -> Farnesyl diphosphate + Diphosphate  (cytosol)
   Genes: unknown gene and ECLG_RS05665 and ECLG_RS19755 and unknown gene

3. Farnesyltranstransferase, EC 2.5.1.29
   Farnesyl diphosphate + Isopentenyl diphosphate -> 2-trans,6-trans,10-trans-geranylgeranyl diphosphate(3-) + Diphosphate  (cytosol)
   Genes: ECLG_RS05665

4. Farnesyltranstransferase (Trans, Trans, Cis-Geranylgeranyl Diphosphate-Generating), EC 2.5.1.-
   Farnesyl diphosphate + Isopentenyl diphosphate -> Diphosphate + trans,trans,cis-Geranylgeranyl diphosphate  (cytosol)
   Genes: ECLG_RS21345

Genes: ECLG_RS19755, ECLG_RS05665, ECLG_RS21345

Subsystem: Cholesterol metabolism